Pyrimidine metabolism in an organism or community that the file does not name
Subsystem of SRR9220159.asm1 (Gibbons-Lab/2021_microbiome_course_data), a genome-scale metabolic model of an organism or community that the file does not name. It holds 8 reactions and 7 genes.
The model file names no subsystems; reactions are grouped by the subsystem or pathway that their identifiers have in BiGG, VMH, KEGG or MetaCyc, so a group may be only a fragment of its pathway.

reaction | equation | compartment | EC | gene rule | PMID
DCTP deaminase | CTP + H2O + H+ -> Ammonium + UTP | cytosol | 3.5.4.13 | k141_54_25 | -
RNTR4_2 | Reduced FMN + UTP -> DUTP + FMN C17H19N4O9P + H2O | cytosol | - | k141_68_34 | -
Dihydropyrimidinase | 5,6-dihydrouracil + H2O -> N-Carbamoyl-beta-alanine + H+ | cytosol | 3.5.2.2 | k141_206_98 | -
Pyrimidine-nucleoside phosphorylase (cytosine) | Cytosine + Alpha-D-Ribose 1-phosphate <-> Cytidine + Phosphate | cytosol | 2.4.2.2 | k141_253_47 | -
ITP:cytidine 5'-phosphotransferase | Cytidine + ITP -> CMP + H+ + IDP | cytosol | 2.7.1.48 | k141_54_26 | -
Pyruvate kinase(5) | H+ + IDP + Phosphoenolpyruvate -> ITP + Pyruvate | cytosol | 2.7.1.40 | k141_101_59 or k141_258_122 | -
Uridine kinase (ITP:Uridine) | ITP + Uridine -> H+ + IDP + UMP | cytosol | 2.7.1.48 | k141_54_26 | -
RNTR3_2 | CTP + Reduced FMN -> DCTP + FMN C17H19N4O9P + H2O | cytosol | - | k141_68_34 | -

Genes: k141_54_25, k141_206_98, k141_54_26, k141_101_59, k141_258_122, k141_253_47, k141_68_34